Path2Models BMID000000142548: Xylene degradation
Organism: Lactobacillus plantarum ZJ316
5 reactions and 3 genes.
The model assigns no subsystems; reactions are grouped by the KEGG pathway of their KEGG reaction, so a group may be only a fragment of its pathway. Arrows are two-way because the pipeline did not curate directions.

1. acetaldehyde:NAD+ oxidoreductase (CoA-acetylating) (MNXR353_i), EC 1.2.1.10
   H(+) + NADH(2-) + acetyl-CoA(4-) <=> CoA + acetaldehyde + NAD(+)  (intracellular)
   Genes: zj316_0201
   KEGG R00228

2. 4-Methylbenzyl alcohol:NAD+ oxidoreductase (MNXR242_i), EC 1.1.1.90
   H(+) + NADH(2-) + p-tolualdehyde <=> 4-methylbenzyl alcohol + NAD(+)  (intracellular)
   Genes: zj316_2913
   KEGG R05282

3. R05347 (MNXR169_i), EC 1.1.1.90
   H(+) + NADH(2-) + m-tolualdehyde <=> 3-methylbenzyl alcohol + NAD(+)  (intracellular)
   Genes: zj316_2913
   KEGG R05347

4. R05348 (MNXR16033_i), EC 1.1.1.90
   H(+) + NADH(2-) + o-tolualdehyde <=> 2-Methylbenzyl alcohol + NAD(+)  (intracellular)
   Genes: zj316_2913
   KEGG R05348

5. 2-Hydroxy-5-methyl-cis,cis-muconate 2-Oxo-5-methyl-cis-muconate isomerase (MNXR30526_i), EC 5.3.2.-
   2-Hydroxy-5-methyl-cis,cis-muconate <=> 5-methyl-2-oxo-3-hexene-1,6-dioate  (intracellular)
   Genes: zj316_1709
   KEGG R05389

Genes: zj316_0201, zj316_2913, zj316_1709